Murein Recycling in an organism or community that the file does not name
Subsystem of SRR9220570.asm1 (Gibbons-Lab/2021_microbiome_course_data), a genome-scale metabolic model of an organism or community that the file does not name. It holds 22 reactions and 9 genes.
The model file names no subsystems; reactions are grouped by the subsystem or pathway that their identifiers have in BiGG, VMH, KEGG or MetaCyc, so a group may be only a fragment of its pathway.

1. D-alanine-D-alanine dipeptidase (ALAALAD), EC 3.4.13.22
   D-Alanyl-D-alanine + H2O → 2 D-Alanine  (cytosol)
   Genes: k141_19_122

2. L-alanyl-gamma-L-glutamate peptidase (LALGP), EC 3.4.13.18
   L-alanine-L-glutamate + H2O → L-Alanine + L-Glutamate  (cytosol)

3. Murein D,D-endopeptidase (murein3px4p) (periplasm) (MDDEP2pp)
   H2O + Two disacharide linked murein units, tripeptide crosslinked tetrapeptide (A2pm->D-ala) (middle of chain) → Two linked disacharide tetrapeptide and tripeptide murein units (uncrosslinked, middle of chain)  (periplasm)

4. Murein lytic transglycosylase (murein4p3p) (periplasm) (MLTGY2pp)
   Two linked disacharide tetrapeptide and tripeptide murein units (uncrosslinked, middle of chain) → N-Acetyl-D-glucosamine(anhydrous)N-Acetylmuramyl-tripeptide + N-Acetyl-D-glucosamine(anhydrous)N-Acetylmuramyl-tetrapeptide  (periplasm)

5. N-Acetyl-D-glucosamine(anhydrous)N-Acetylmuramyl-tripeptide amidase (periplasm) (AGM3PApp)
   N-Acetyl-D-glucosamine(anhydrous)N-Acetylmuramyl-tripeptide + H2O → L-alanine-D-glutamate-meso-2,6-diaminoheptanedioate + N-Acetyl-D-glucosamine(anhydrous)N-Acetylmuramic acid  (periplasm)

6. Tripeptide (LalaDgluMdap) transport via ABC system (periplasm) (3PEPTabcpp)
   L-alanine-D-glutamate-meso-2,6-diaminoheptanedioate [periplasm] + ATP [cytosol] + H2O [cytosol] → L-alanine-D-glutamate-meso-2,6-diaminoheptanedioate [cytosol] + ADP [cytosol] + H+ [cytosol] + Phosphate [cytosol]
   Genes: k141_9_119 or (k141_19_240 and k141_19_241 and k141_29_12) or (k141_19_240 and k141_19_241 and k141_9_121) or (k141_19_240 and k141_29_12 and k141_9_119) or (k141_19_240 and k141_9_119 and k141_9_121) or (k141_19_240 and k141_9_119 and k141_9_90)

7. UDP-N-acetylmuramate:L-alanyl-gamma-D-glutamyl-meso-diaminopimelate ligase (UM3PL)
   L-alanine-D-glutamate-meso-2,6-diaminoheptanedioate + ATP + UDP-N-acetylmuramate → ADP + H+ + Phosphate + UDP-N-acetylmuramoyl-L-alanyl-D-gamma-glutamyl-meso-2,6-diaminopimelate  (cytosol)
   Genes: k141_9_128

8. GlcNAc-anhMurNAc transport in via proton symport (periplasm) (AGMt2pp)
   N-Acetyl-D-glucosamine(anhydrous)N-Acetylmuramic acid [periplasm] + H+ [periplasm] → N-Acetyl-D-glucosamine(anhydrous)N-Acetylmuramic acid [cytosol] + H+ [cytosol]

9. N-Acetyl-D-glucosamine(anhydrous)N-Acetylmuramyl beta -1,4-N-acetylglucosaminidase (AGMH)
   N-Acetyl-D-glucosamine(anhydrous)N-Acetylmuramic acid + H2O → N-Acetyl-D-glucosamine + 1,6-anhydrous-N-Acetylmuramate  (cytosol)
   Genes: k141_21_11

10. N-acetylglucosamine kinase (ACGAMK), EC 2.7.1.59
   N-Acetyl-D-glucosamine + ATP → N-Acetyl-D-glucosamine 6-phosphate + ADP + H+  (cytosol)

11. 1,6-anhydrous-N-Acetylmuramate kinase (ANHMK)
   1,6-anhydrous-N-Acetylmuramate + ATP + H2O → N-acetylmuramate 6-phosphate + ADP + H+  (cytosol)

12. GlcNAc-anhMurNAc tripeptide transport in via proton symport (periplasm) (AGM3Pt2pp)
   N-Acetyl-D-glucosamine(anhydrous)N-Acetylmuramyl-tripeptide [periplasm] + H+ [periplasm] → N-Acetyl-D-glucosamine(anhydrous)N-Acetylmuramyl-tripeptide [cytosol] + H+ [cytosol]

13. N-Acetyl-D-glucosamine(anhydrous)N-Acetylmuramyl-tripeptide beta -1,4-N-acetylglucosaminidase (AGM3PH)
   N-Acetyl-D-glucosamine(anhydrous)N-Acetylmuramyl-tripeptide + H2O → N-Acetyl-D-glucosamine + 1,6-anhydrous-N-Acetylmuramyl-tripeptide  (cytosol)
   Genes: k141_21_11

14. Anhydrous-N-Acetylmuramyl-tripeptide amidase (AM3PA)
   1,6-anhydrous-N-Acetylmuramyl-tripeptide + H2O → L-alanine-D-glutamate-meso-2,6-diaminoheptanedioate + 1,6-anhydrous-N-Acetylmuramate  (cytosol)

15. N-Acetyl-D-glucosamine(anhydrous)N-Acetylmuramyl-tetrapeptide amidase (periplasm) (AGM4PApp)
   N-Acetyl-D-glucosamine(anhydrous)N-Acetylmuramyl-tetrapeptide + H2O → L-alanine-D-glutamate-meso-2,6-diaminoheptanedioate-D-alanine + N-Acetyl-D-glucosamine(anhydrous)N-Acetylmuramic acid  (periplasm)

16. Tetrapeptide (LalaDgluMdapDala) transport via ABC system (periplasm) (4PEPTabcpp)
   L-alanine-D-glutamate-meso-2,6-diaminoheptanedioate-D-alanine [periplasm] + ATP [cytosol] + H2O [cytosol] → L-alanine-D-glutamate-meso-2,6-diaminoheptanedioate-D-alanine [cytosol] + ADP [cytosol] + H+ [cytosol] + Phosphate [cytosol]
   Genes: k141_9_119 or (k141_19_240 and k141_19_241 and k141_29_12) or (k141_19_240 and k141_19_241 and k141_9_121) or (k141_19_240 and k141_29_12 and k141_9_119) or (k141_19_240 and k141_9_119 and k141_9_121) or (k141_19_240 and k141_9_119 and k141_9_90)

17. UDP-N-acetylmuramate:L-alanyl-gamma-D-glutamyl-meso-diaminopimelate-D-alanine ligase (UM4PL)
   L-alanine-D-glutamate-meso-2,6-diaminoheptanedioate-D-alanine + ATP + UDP-N-acetylmuramate → ADP + H+ + Phosphate + UDP-N-acetylmuramoyl-L-alanyl-D-gamma-glutamyl-meso-2,6-diaminopimelate-D-alanine  (cytosol)
   Genes: k141_9_128

18. UDP-N-acetylmuramoyl-L-alanyl-D-gamma-glutamyl-meso-2,6-diaminopimelate-D-alanine L,D-carboxypeptidase (UM4PCP)
   H2O + UDP-N-acetylmuramoyl-L-alanyl-D-gamma-glutamyl-meso-2,6-diaminopimelate-D-alanine → D-Alanine + UDP-N-acetylmuramoyl-L-alanyl-D-gamma-glutamyl-meso-2,6-diaminopimelate  (cytosol)

19. GlcNAc-anhMurNAc tetrapeptide transport in via proton symport (periplasm) (AGM4Pt2pp)
   N-Acetyl-D-glucosamine(anhydrous)N-Acetylmuramyl-tetrapeptide [periplasm] + H+ [periplasm] → N-Acetyl-D-glucosamine(anhydrous)N-Acetylmuramyl-tetrapeptide [cytosol] + H+ [cytosol]

20. N-Acetyl-D-glucosamine(anhydrous)N-Acetylmuramyl-tetrapeptide beta -1,4-N-acetylglucosaminidase (AGM4PH)
   N-Acetyl-D-glucosamine(anhydrous)N-Acetylmuramyl-tetrapeptide + H2O → N-Acetyl-D-glucosamine + 1,6-anhydrous-N-Acetylmuramyl-tetrapeptide  (cytosol)
   Genes: k141_21_11

21. Anhydrous-N-Acetylmuramyl-tetrapeptide amidase (AM4PA)
   1,6-anhydrous-N-Acetylmuramyl-tetrapeptide + H2O → L-alanine-D-glutamate-meso-2,6-diaminoheptanedioate-D-alanine + 1,6-anhydrous-N-Acetylmuramate  (cytosol)

22. Murein L,D-endopeptidase (murein5px3p) (periplasm) (MLDEP2pp)
   H2O + Two disacharide linked murein units, pentapeptide corsslinked tripeptide (A2pm->A2pm) (middle of chain) → Two linked disacharide pentapeptide and tripeptide murein units (uncrosslinked, middle of chain)  (periplasm)